AGORA2 Blautia nov ERR1022378: Nucleotide salvage pathway
Organism: Blautia nov ERR1022378
4 reactions and 3 genes.

- Adenine + 5-Phospho-alpha-D-ribose 1-diphosphate -> AMP + Diphosphate in the cytosol. Adenine Phosphoribosyltransferase (EC 2.4.2.7, 2.4.2.8), encoded by ERR1022378.contigs.RAST.CDS.2535.
- Guanine + 5-Phospho-alpha-D-ribose 1-diphosphate -> GMP + Diphosphate in the cytosol. Guanine Phosphoribosyltransferase (EC 2.4.2.22, 2.4.2.7, 2.4.2.8), encoded by ERR1022378.contigs.RAST.CDS.2652.
- Hypoxanthine + 5-Phospho-alpha-D-ribose 1-diphosphate -> IMP + Diphosphate in the cytosol. Hypoxanthine Phosphoribosyltransferase (Hypoxanthine) (EC 2.4.2.8), encoded by ERR1022378.contigs.RAST.CDS.2652.
- 5-Phospho-alpha-D-ribose 1-diphosphate + uracil -> Diphosphate + UMP in the cytosol. uracil phosphoribosyltransferase (EC 2.4.2.9), encoded by ERR1022378.contigs.RAST.CDS.132 and unknown gene.

Genes: ERR1022378.contigs.RAST.CDS.2535, ERR1022378.contigs.RAST.CDS.2652, ERR1022378.contigs.RAST.CDS.132